# Caprolactam degradation - Erythrobacter sp. SDW2
KEGG pathway erys00930
Organism: Erythrobacter sp. SDW2 (Prokaryotes > Bacteria > Alphaproteobacteria > Erythrobacter)
The steps and any description are KEGG's general ones. This genome's genes are matched to them by orthology.
Only part of this genome's gene assignments is listed here.
Class: Metabolism > Xenobiotics biodegradation and metabolism

[Reactions]
5-Carboxy-2-pentenoyl-CoA => (3S)-3-Hydroxyadipyl-CoA. 5-Carboxy-2-pentenoyl-CoA + H2O <=> (3S)-3-Hydroxyadipyl-CoA (R06942, EC 4.2.1.17). Catalysed by enoyl-CoA hydratase: LY632_13780.
